lipid IVA biosynthesis (generic) in an organism or community that the file does not name
Subsystem of agita_genomic (mishakula-group/Dechloromonas_agitata_GSM), a genome-scale metabolic model of an organism or community that the file does not name. It holds 6 reactions and 6 genes.

reaction | equation | compartment | EC | gene rule | PMID
UAGAAT: (R)-3-Hydroxytetradecanoly-[acyl-carrier-protein]:UDP-N-acetyl-glucosamine 3-O-(3-hydroxytetradecanoyl)transferase | UDP-N-acetylglucosamine-c0 + (R)-3-Hydroxytetradecanoyl-[acyl-carrier-protein]-c0 → UDP-3-O-(beta-hydroxymyristoyl)-N-acetylglucosamine-c0 + ACP-c0 | cytosol | 2.3.1.129 | NZ_KI912532_1_2838541_2837777 | -
UHGADA: UDP-3-O-[(3R)-3-hydroxymyristoyl]-N-acetylglucosamine amidohydrolase | H2O-c0 + UDP-3-O-(beta-hydroxymyristoyl)-N-acetylglucosamine-c0 ⇌ Acetate-c0 + UDP-3-O-(beta-hydroxymyristoyl)-D-glucosamine-c0 | cytosol | 3.5.1.108 | NZ_KI912532_1_1694923_1695825 | -
U23GAAT: (3R)-3-hydroxymyristoyl-[acyl-carrier protein]:UDP-3-O-[(3R)-3-hydroxymyristoyl]-alpha-D-glucosamine N-acetyltransferase | UDP-3-O-(beta-hydroxymyristoyl)-D-glucosamine-c0 + (R)-3-Hydroxytetradecanoyl-[acyl-carrier-protein]-c0 → H+-c0 + UDP-2,3-bis(3-hydroxytetradecanoyl)glucosamine-c0 + ACP-c0 | cytosol | 2.3.1.191 | NZ_KI912532_1_2840004_2839015 | -
USHD: UDP-2,3-bis[(3R)-3-hydroxymyristoyl]-alpha-D-glucosamine 2,3-bis[(3R)-3-hydroxymyristoyl]-beta-D-glucosaminyl 1-phosphate phosphohydrolase | H2O-c0 + UDP-2,3-bis(3-hydroxytetradecanoyl)glucosamine-c0 → 2 H+-c0 + UMP-c0 + Lipid X-c0 | cytosol | 3.6.1.54 | NZ_KI912532_1_60719_61399 | -
LPADSS: UDP-2,3-bis(3-hydroxytetradecanoyl)glucosamine:2,3-bis-(3-hydroxytetradecanoyl)-alpha-D-glucosaminyl-1-phosphate 2,3-bis(3-hydroxytetradecanoyl)-glucosaminyltransferase | UDP-2,3-bis(3-hydroxytetradecanoyl)glucosamine-c0 + Lipid X-c0 ⇌ UDP-c0 + Lipid A disaccharide-c0 | cytosol | 2.4.1.182 | NZ_KI912532_1_2837760_2836627 | -
TDSK: ATP:2,3,2',3'-tetrakis(3-hydroxytetradecanoyl)-D-glucosaminyl-beta-D-1,6-glucosaminyl-alpha-phosphate 4-O'-phosphotransferase | ATP-c0 + Lipid A disaccharide-c0 → H+-c0 + ADP-c0 + Lipid IV(A)-c0 | cytosol | 2.7.1.130 | NZ_KI912532_1_3552962_3551958 | -